One subsystem of Lactobacillus reuteri strain CECT8605 (Tjmoutinho/Lactobacillus), a genome-scale metabolic model of Limosilactobacillus reuteri: 14 reactions and 18 genes.
The model file names no subsystems; reactions are grouped by the subsystem or pathway that their identifiers have in BiGG, VMH, KEGG or MetaCyc, so a group may be only a fragment of its pathway.

1. ATP:D-ribose 5-phosphotransferase, EC 2.7.1.15
   ATP + D-Ribose <-> ADP + H+ + ribose-5-phosphate  (cytosol)
   Genes: 1598_._288_._peg_._1382 or 1598_._288_._peg_._508

2. ATP:D-ribose-5-phosphate diphosphotransferase, EC 2.7.6.1
   ATP + ribose-5-phosphate <-> AMP + H+ + PRPP  (cytosol)
   Genes: 1598_._288_._peg_._288 or 1598_._288_._peg_._738

3. D-Ribose 1,5-phosphomutase, EC 5.4.2.2, 5.4.2.7
   Ribose 1-phosphate <-> ribose-5-phosphate  (cytosol)
   Genes: (1598_._288_._peg_._147 or 1598_._288_._peg_._236) or 1598_._288_._peg_._86

4. ATP:2-dehydro-3-deoxy-D-gluconate 6-phosphotransferase, EC 2.7.1.178, 2.7.1.45
   ATP + 2-keto-3-deoxygluconate <-> ADP + H+ + 2-Keto-3-deoxy-6-phosphogluconate  (cytosol)
   Genes: 1598_._288_._peg_._1131 or 1598_._288_._peg_._1366

5. 2-Deoxy-D-ribose 1-phosphate 1,5-phosphomutase, EC 5.4.2.7
   deoxyribose-1-phosphate <-> deoxyribose-5-phosphate  (cytosol)
   Genes: 1598_._288_._peg_._147 or 1598_._288_._peg_._236

6. 2-deoxy-D-ribose-5-phosphate acetaldehyde-lyase (D-glyceraldehyde-3-phosphate-forming), EC 4.1.2.4
   deoxyribose-5-phosphate <-> Acetaldehyde + Glyceraldehyde3-phosphate  (cytosol)
   Genes: 1598_._288_._peg_._146

7. Sedoheptulose-7-phosphate:D-glyceraldehyde-3-phosphate glycolaldehyde transferase, EC 2.2.1.1
   Glyceraldehyde3-phosphate + Sedoheptulose7-phosphate -> ribose-5-phosphate + D-Xylulose5-phosphate  (cytosol)

8. D-Ribulose-5-phosphate 3-epimerase, EC 5.1.3.1
   D-Ribulose5-phosphate <-> D-Xylulose5-phosphate  (cytosol)
   Genes: 1598_._288_._peg_._1247 or 1598_._288_._peg_._1165

9. D-Xylulose 5-phosphate D-glyceraldehyde-3-phosphate-lyase (adding phosphate; acetyl-phosphate-forming), EC 4.1.2.22, 4.1.2.9
   Phosphate + D-Xylulose5-phosphate -> H2O + Glyceraldehyde3-phosphate + Acetylphosphate  (cytosol)
   Genes: 1598_._288_._peg_._1809

10. Deoxyribokinase, EC 2.7.1.15
   ADP + H+ + deoxyribose-5-phosphate <-> ATP + Thyminose  (cytosol)
   Genes: 1598_._288_._peg_._1382 or 1598_._288_._peg_._508

11. ATP:D-Gluconate 6-phosphotransferase, EC 2.7.1.12
   ATP + GLCN <-> ADP + H+ + 6-Phospho-D-gluconate  (cytosol)
   Genes: (1598_._288_._peg_._931 or 1598_._288_._peg_._934) or (1598_._288_._peg_._931 or 1598_._288_._peg_._934)

12. 6-Phospho-D-gluconate:NADP+ 2-oxidoreductase (decarboxylating), EC 1.1.1.351, 1.1.1.44
   NADP + 6-Phospho-D-gluconate -> NADPH + CO2 + D-Ribulose5-phosphate  (cytosol)
   Genes: 1598_._288_._peg_._1832

13. beta-D-Glucose-6-phosphate:NADP+ 1-oxoreductase, EC 1.1.1.49
   NADP + beta-D-Glucose 6-phosphate <-> NADPH + H+ + 6-phospho-D-glucono-1-5-lactone  (cytosol)
   Genes: 1598_._288_._peg_._1831

14. 6-Phospho-D-glucono-1,5-lactone lactonohydrolase, EC 3.1.1.31
   H2O + 6-phospho-D-glucono-1-5-lactone -> H+ + 6-Phospho-D-gluconate  (cytosol)
   Genes: 1598_._288_._peg_._704

Subsystem: Pentose phosphate pathway